Methane metabolism in Desulfohalobium retbaense DSM 5692
Subsystem of KBase model GCF_000024325.1, a genome-scale metabolic model of Desulfohalobium retbaense DSM 5692. It holds 4 reactions and 14 genes.
The model file names no subsystems; reactions are grouped by the subsystem or pathway that their identifiers have in BiGG, VMH, KEGG or MetaCyc, so a group may be only a fragment of its pathway.

- H+ + CoM-S-S-CoB + Dihydromethanophenazine -> CoM + HTP + Methanophenazine in the cytosol. Coenzyme B:coenzyme M:methanophenazine oxidoreductase (EC 1.8.98.1), encoded by (DRET_RS02055 and DRET_RS00980 and DRET_RS11605) or (DRET_RS02060 and DRET_RS11610) or (DRET_RS09810 and DRET_RS00975 and DRET_RS11315 and DRET_RS11600 and DRET_RS02080).
- ATP + D-fructose-6-phosphate <-> ADP + H+ + D-fructose-1,6-bisphosphate in the cytosol. ATP:D-fructose-6-phosphate 1-phosphotransferase (EC 2.7.1.11), encoded by DRET_RS10575.
- H2O + D-fructose-1,6-bisphosphate -> Phosphate + D-fructose-6-phosphate in the cytosol. D-Fructose-1,6-bisphosphate 1-phosphohydrolase (EC 3.1.3.11), encoded by DRET_RS04295 or DRET_RS09535.
- D-fructose-1,6-bisphosphate <-> Glycerone-phosphate + Glyceraldehyde3-phosphate in the cytosol. D-fructose-1,6-bisphosphate D-glyceraldehyde-3-phosphate-lyase (glycerone-phosphate-forming) (EC 4.1.2.13), encoded by DRET_RS06985.